# Metabolic pathways - Campylobacter jejuni RM1221 (part 5 of 5)
KEGG pathway cjr01100
Organism: Campylobacter jejuni RM1221 (Prokaryotes > Bacteria > Campylobacterota > Campylobacter)
The steps and any description are KEGG's general ones. This genome's genes are matched to them by orthology.

Further reactions:
- L-Serine <=> Dehydroalanine. L-Serine <=> Dehydroalanine + H2O (R00590, EC 4.3.1.17). Catalysed by L-serine dehydratase: sdaA.
- L-Serine <=> 5,10-Methylenetetrahydromethanopterin. L-Serine + 5,6,7,8-Tetrahydromethanopterin <=> 5,10-Methylenetetrahydromethanopterin + Glycine + H2O (R09099, EC 2.1.2.1). Catalysed by glycine hydroxymethyltransferase: glyA.
- Uroporphyrinogen I <=> Coproporphyrinogen I. Uroporphyrinogen I <=> Coproporphyrinogen I + 4 CO2 (R04972, EC 4.1.1.37). Catalysed by uroporphyrinogen decarboxylase: hemE.
- Hydroxyproline <=> L-1-Pyrroline-3-hydroxy-5-carboxylate. Hydroxyproline + NAD+ <=> L-1-Pyrroline-3-hydroxy-5-carboxylate + NADH + H+ (R03291, EC 1.5.1.2). Catalysed by pyrroline-5-carboxylate reductase: proC.
- Hydroxyproline <=> L-1-Pyrroline-3-hydroxy-5-carboxylate. Hydroxyproline + NADP+ <=> L-1-Pyrroline-3-hydroxy-5-carboxylate + NADPH + H+ (R03293, EC 1.5.1.2). Catalysed by pyrroline-5-carboxylate reductase: proC.
- alpha-D-Ribose 1-phosphate <=> D-Ribose 5-phosphate (R01057, EC 5.4.2.2). Catalysed by phosphomannomutase / phosphoglucomutase: algC.
- UMP <=> UTP. UTP + H2O <=> UMP + Diphosphate (R00662, EC 3.6.1.-). Catalysed by nucleoside triphosphate pyrophosphatase: CJE0614.
- UMP <=> Uridine. UMP + H2O <=> Uridine + Orthophosphate (R00963, EC 3.1.3.5). Catalysed by 5'/3'-nucleotidase: surE.
- UMP <=> Uracil. UMP + Diphosphate <=> Uracil + 5-Phospho-alpha-D-ribose 1-diphosphate (R00966, EC 2.4.2.9). Catalysed by uracil phosphoribosyltransferase: upp (CJE1478).
- Thiamin diphosphate <=> Thiamin triphosphate. Thiamin diphosphate + ADP <=> Thiamin triphosphate + AMP (R11319, EC 2.7.4.3). Catalysed by adenylate kinase: adk.
- Inositol 1-phosphate <=> myo-Inositol. Inositol 1-phosphate + H2O <=> myo-Inositol + Orthophosphate (R01185, EC 3.1.3.25). Catalysed by myo-inositol-1(or 4)-monophosphatase: CJE0123.
- 2-Polyprenyl-6-methoxy-1,4-benzoquinone <=> 2-Polyprenyl-3-methyl-6-methoxy-1,4-benzoquinone. 2-Polyprenyl-6-methoxy-1,4-benzoquinone + S-Adenosyl-L-methionine <=> 2-Polyprenyl-3-methyl-6-methoxy-1,4-benzoquinone + S-Adenosyl-L-homocysteine (R08774). Catalysed by demethylmenaquinone methyltransferase / 2-methoxy-6-polyprenyl-1,4-benzoquinol methylase: ubiE.
- Links Ubiquinol and Ubiquinone. 2 Ubiquinol + Oxygen + 4 H+ <=> 2 Ubiquinone + 2 H2O + 4 H+ (R11325, EC 7.1.1.7). Catalysed by cytochrome bd ubiquinol oxidase subunit I: cydA (CJE0077); cytochrome bd ubiquinol oxidase subunit II: cydB (CJE0078).
- Carboxynorspermidine <=> Norspermidine. Carboxynorspermidine <=> Norspermidine + CO2 (R09082, EC 4.1.1.96). Catalysed by carboxynorspermidine decarboxylase: nspC (CJE1688).
- meso-2,6-Diaminoheptanedioate <=> UDP-N-acetylmuramoyl-L-alanyl-gamma-D-glutamyl-meso-2,6-diaminopimelate. ATP + UDP-N-acetylmuramoyl-L-alanyl-D-glutamate + meso-2,6-Diaminoheptanedioate <=> ADP + Orthophosphate + UDP-N-acetylmuramoyl-L-alanyl-gamma-D-glutamyl-meso-2,6-diaminopimelate (R02788, EC 6.3.2.13). Catalysed by UDP-N-acetylmuramoyl-L-alanyl-D-glutamate--2,6-diaminopimelate ligase: murE (CJE1813).
- UDP-N-acetylmuramoyl-L-alanyl-gamma-D-glutamyl-meso-2,6-diaminopimelate <=> UDP-N-acetylmuramoyl-L-alanyl-D-glutamyl-6-carboxy-L-lysyl-D-alanyl-D-alanine. ATP + UDP-N-acetylmuramoyl-L-alanyl-gamma-D-glutamyl-meso-2,6-diaminopimelate + D-Alanyl-D-alanine <=> ADP + Orthophosphate + UDP-N-acetylmuramoyl-L-alanyl-D-glutamyl-6-carboxy-L-lysyl-D-alanyl-D-alanine (R04617, EC 6.3.2.10). Catalysed by UDP-N-acetylmuramoyl-tripeptide--D-alanyl-D-alanine ligase: CJE0886.
- UDP-N-acetylmuramoyl-L-alanyl-D-glutamyl-6-carboxy-L-lysyl-D-alanyl-D-alanine <=> Undecaprenyl-diphospho-N-acetylmuramoyl-L-alanyl-D-glutamyl-meso-2,6-diaminopimeloyl-D-alanyl-D-alanine. UDP-N-acetylmuramoyl-L-alanyl-D-glutamyl-6-carboxy-L-lysyl-D-alanyl-D-alanine + di-trans,poly-cis-Undecaprenyl phosphate <=> UMP + Undecaprenyl-diphospho-N-acetylmuramoyl-L-alanyl-D-glutamyl-meso-2,6-diaminopimeloyl-D-alanyl-D-alanine (R05630, EC 2.7.8.13). Catalysed by phospho-N-acetylmuramoyl-pentapeptide-transferase: mraY (CJE0483).
- Undecaprenyl-diphospho-N-acetylmuramoyl-L-alanyl-D-glutamyl-meso-2,6-diaminopimeloyl-D-alanyl-D-alanine <=> Undecaprenyl-diphospho-N-acetylmuramoyl-(N-acetylglucosamine)-L-alanyl-D-glutamyl-meso-2,6-diaminopimeloyl-D-alanyl-D-alanine. Undecaprenyl-diphospho-N-acetylmuramoyl-L-alanyl-D-glutamyl-meso-2,6-diaminopimeloyl-D-alanyl-D-alanine + UDP-N-acetyl-alpha-D-glucosamine <=> Undecaprenyl-diphospho-N-acetylmuramoyl-(N-acetylglucosamine)-L-alanyl-D-glutamyl-meso-2,6-diaminopimeloyl-D-alanyl-D-alanine + UDP (R05032, EC 2.4.1.227). Catalysed by UDP-N-acetylglucosamine--N-acetylmuramyl-(pentapeptide) pyrophosphoryl-undecaprenol N-acetylglucosamine transferase: murG (CJE1183).
- 3-Indoleacetonitrile <=> Indole-3-acetate. 3-Indoleacetonitrile + 2 H2O <=> Indole-3-acetate + Ammonia (R03093, EC 3.5.5.1). Catalysed by nitrilase: CJE1199.
- 3-Hydroxyanthranilate <=> Cinnavalininate. 2 3-Hydroxyanthranilate + 4 Oxygen <=> Cinnavalininate + 2 Superoxide + 2 Hydrogen peroxide + 2 H+ (R02670, EC 1.11.1.6). Catalysed by catalase: katA (CJE1576).
- Nicotinate D-ribonucleotide <=> Nicotinate. Nicotinate D-ribonucleotide + Diphosphate + ADP + Orthophosphate <=> Nicotinate + 5-Phospho-alpha-D-ribose 1-diphosphate + ATP + H2O + H+ (R01724, EC 6.3.4.21). Catalysed by nicotinate phosphoribosyltransferase: CJE0281.
- Nicotinate D-ribonucleotide <=> Nicotinate D-ribonucleoside. Nicotinate D-ribonucleotide + H2O <=> Nicotinate D-ribonucleoside + Orthophosphate (R03346, EC 3.1.3.5). Catalysed by 5'/3'-nucleotidase: surE.
- NAD+ <=> NADP+. ATP + NAD+ <=> ADP + NADP+ (R00104, EC 2.7.1.23). Catalysed by NAD+ kinase: CJE0744.
- NAD+ <=> Nicotinamide. NAD+ + Histone N6-acetyl-L-lysine + H2O <=> Nicotinamide + Histone-L-lysine + O-Acetyl-ADP-ribose + H+ (R10633, EC 2.3.1.286). Catalysed by NAD-dependent protein deacetylase/lipoamidase: CJE1194.
- NAD+ <=> Nicotinamide. NAD+ + Protein N6-acetyl-L-lysine + H2O <=> Nicotinamide + Protein lysine + O-Acetyl-ADP-ribose + H+ (R10634, EC 2.3.1.286). Catalysed by NAD-dependent protein deacetylase/lipoamidase: CJE1194.
- dGDP <=> dGTP. dGTP + Pyruvate <=> dGDP + Phosphoenolpyruvate (R01858, EC 2.7.1.40). Catalysed by pyruvate kinase: pyk.
- dGDP <=> dGMP. ATP + dGMP <=> ADP + dGDP (R02090, EC 2.7.4.8). Catalysed by guanylate kinase: CJE1311.
- L-Alanine <=> D-Alanine (R00401, EC 5.1.1.1). Catalysed by alanine racemase: alr (CJE0984).
- Formate <=> CO2. Formate + NAD+ <=> H+ + CO2 + NADH (R00519, EC 1.17.1.9). Catalysed by formate dehydrogenase major subunit: fdhA (CJE1684); formate dehydrogenase iron-sulfur subunit: fdhB (CJE1683); formate dehydrogenase subunit gamma: fdhC (CJE1682).
- L-Arginine <=> D-Arginine (R00567, EC 5.1.1.10). Catalysed by amino-acid racemase: CJE0080.
- Indole <=> L-Tryptophan. L-Serine + Indole <=> L-Tryptophan + H2O (R00674, EC 4.2.1.20). Catalysed by tryptophan synthase alpha chain: trpA; tryptophan synthase beta chain: trpB.
- O-Phospho-L-serine <=> L-Cysteine. O-Phospho-L-serine + Hydrogen sulfide <=> L-Cysteine + Orthophosphate (R07274, EC 2.5.1.47). Catalysed by cysteine synthase: cysK.
- Thiamine <=> 5-(2-Hydroxyethyl)-4-methylthiazole + 4-Amino-5-hydroxymethyl-2-methylpyrimidine. Thiamine + H2O <=> 4-Amino-5-hydroxymethyl-2-methylpyrimidine + 5-(2-Hydroxyethyl)-4-methylthiazole + H+ (R02133, EC 3.5.99.2). Catalysed by thiaminase (transcriptional activator TenA): CJE0491.
- 4-Amino-5-aminomethyl-2-methylpyrimidine <=> 4-Amino-5-hydroxymethyl-2-methylpyrimidine. 4-Amino-5-aminomethyl-2-methylpyrimidine + H2O <=> 4-Amino-5-hydroxymethyl-2-methylpyrimidine + Ammonia (R09993, EC 3.5.99.2). Catalysed by thiaminase (transcriptional activator TenA): CJE0491.
- dTTP <=> dTMP. dTTP + H2O <=> dTMP + Diphosphate (R11323, EC 3.6.1.-). Catalysed by nucleoside triphosphate pyrophosphatase: CJE0614.
- Thymidine <=> dTMP. dTMP + H2O <=> Thymidine + Orthophosphate (R01569, EC 3.1.3.5). Catalysed by 5'/3'-nucleotidase: surE.
- 7,8-Diaminononanoate <=> 8-Amino-7-(carboxyamino)nonanoate. 7,8-Diaminononanoate + CO2 <=> 8-Amino-7-(carboxyamino)nonanoate (R12933, EC 6.3.3.3). Catalysed by dethiobiotin synthetase: bioD.
- Biotin <=> Biotinyl-5'-AMP. ATP + Biotin <=> Diphosphate + Biotinyl-5'-AMP (R01074, EC 6.3.4.15). Catalysed by BirA family transcriptional regulator, biotin operon repressor / biotin---[acetyl-CoA-carboxylase] ligase: CJE0094.
- Biotinyl-5'-AMP <=> Holo-[carboxylase]. Biotinyl-5'-AMP + Apo-[carboxylase] <=> AMP + Holo-[carboxylase] (R05145, EC 6.3.4.15). Catalysed by BirA family transcriptional regulator, biotin operon repressor / biotin---[acetyl-CoA-carboxylase] ligase: CJE0094.
- HCO3- <=> CO2. HCO3- + H+ <=> CO2 + H2O (R10092, EC 4.2.1.1). Catalysed by carbonic anhydrase: cynT (CJE0288).
- Reduced FMN <=> Prenylated FMNH2. Dimethylallyl phosphate + Reduced FMN <=> Prenylated FMNH2 + Orthophosphate (R11225, EC 2.5.1.129). Catalysed by flavin prenyltransferase: CJE0859.
- Molybdoenzyme molybdenum cofactor <=> Guanylyl molybdenum cofactor. Molybdoenzyme molybdenum cofactor + GTP <=> Guanylyl molybdenum cofactor + Diphosphate (R11581, EC 2.7.7.77). Catalysed by molybdenum cofactor guanylyltransferase: CJE1539.
- 5-Oxoproline <=> L-Glutamate. ATP + 5-Oxoproline + 2 H2O <=> ADP + Orthophosphate + L-Glutamate (R00251, EC 3.5.2.9). Catalysed by 5-oxoprolinase (ATP-hydrolysing) subunit A: CJE1712.
- Propanoate <=> Propanoyl-CoA. ATP + Propanoate + CoA <=> AMP + Diphosphate + Propanoyl-CoA (R00925, EC 6.2.1.1). Catalysed by acetyl-CoA synthetase: acs.
- Propanoate <=> Propanoyl phosphate. ATP + Propanoate <=> ADP + Propanoyl phosphate (R01353, EC 2.7.2.1). Catalysed by acetate kinase: ackA.
- myo-Inositol 4-phosphate <=> myo-Inositol. myo-Inositol 4-phosphate + H2O <=> myo-Inositol + Orthophosphate (R01186, EC 3.1.3.25). Catalysed by myo-inositol-1(or 4)-monophosphatase: CJE0123.
- Agmatine <=> N-Carbamoylputrescine. Agmatine + H2O <=> N-Carbamoylputrescine + Ammonia (R01416, EC 3.5.3.12). Catalysed by agmatine deiminase: CJE1027.
- N-Carbamoylputrescine <=> Putrescine. N-Carbamoylputrescine + H2O <=> Putrescine + CO2 + Ammonia (R01152, EC 3.5.1.53). Catalysed by N-carbamoylputrescine amidase: CJE1025.
- Carboxyspermidine <=> Spermidine. Carboxyspermidine <=> Spermidine + CO2 (R09081, EC 4.1.1.96). Catalysed by carboxynorspermidine decarboxylase: nspC.
- Agmatine <=> N1-[(S)-3-amino-3-carboxypropyl]agmatine. N1-[(S)-3-amino-3-carboxypropyl]agmatine + NADP+ + H2O <=> Agmatine + L-Aspartate 4-semialdehyde + NADPH + H+ (R13291, EC 1.5.1.55). Catalysed by carboxyaminopropylagmatine dehydrogenase: CJE0165.
- N1-[(S)-3-amino-3-carboxypropyl]agmatine <=> N1-(3-Aminopropyl)agmatine. N1-[(S)-3-amino-3-carboxypropyl]agmatine <=> N1-(3-Aminopropyl)agmatine + CO2 (R13284, EC 4.1.1.127). Catalysed by carboxyaminopropylagmatine decarboxylase: nspC.
- L-Glutamate 5-semialdehyde <=> L-Glutamate. L-Glutamate 5-semialdehyde + NAD+ + H2O <=> L-Glutamate + NADH + H+ (R00245, EC 1.2.1.88). Catalysed by RHH-type transcriptional regulator, proline utilization regulon repressor / proline dehydrogenase / delta 1-pyrroline-5-carboxylate dehydrogenase: CJE1676.
- 3'-Phosphoadenylyl sulfate <=> Adenylyl sulfate. 3'-Phosphoadenylyl sulfate + H2O <=> Adenylyl sulfate + Orthophosphate (R00508, EC 3.1.3.7). Catalysed by 3'(2'), 5'-bisphosphate nucleotidase: cysQ (CJE1850).
- sn-Glycerol 3-phosphate <=> Glycerone phosphate. sn-Glycerol 3-phosphate + NAD+ <=> Glycerone phosphate + NADH + H+ (R00842, EC 1.1.1.94). Catalysed by glycerol-3-phosphate dehydrogenase (NAD(P)+): gpsA (CJE1330).
- sn-Glycerol 3-phosphate <=> Glycerone phosphate. sn-Glycerol 3-phosphate + NADP+ <=> Glycerone phosphate + NADPH + H+ (R00844, EC 1.1.1.94). Catalysed by glycerol-3-phosphate dehydrogenase (NAD(P)+): gpsA.
- sn-Glycerol 3-phosphate <=> 1-Acyl-sn-glycerol 3-phosphate. Acyl phosphate + sn-Glycerol 3-phosphate <=> 1-Acyl-sn-glycerol 3-phosphate + Orthophosphate (R12241, EC 2.3.1.275). Catalysed by acyl phosphate:glycerol-3-phosphate acyltransferase: CJE0406.
- 1-Organyl-2-lyso-sn-glycero-3-phosphocholine <=> 1-Radyl-2-acyl-sn-glycero-3-phosphocholine. 1-Radyl-2-acyl-sn-glycero-3-phosphocholine + H2O <=> 1-Organyl-2-lyso-sn-glycero-3-phosphocholine + Carboxylate (R07387, EC 3.1.1.4). Catalysed by phospholipase A1/A2: pldA.
- 1,2-Diacyl-sn-glycerol <=> Phosphatidate. ATP + 1,2-Diacyl-sn-glycerol <=> ADP + Phosphatidate (R02240, EC 2.7.1.107). Catalysed by diacylglycerol kinase (ATP): dgkA (CJE0307).
- 1-Aminocyclopropane-1-carboxylate <=> 2-Oxobutanoate. 1-Aminocyclopropane-1-carboxylate + H2O <=> 2-Oxobutanoate + Ammonia (R00997, EC 3.5.99.7). Catalysed by 1-aminocyclopropane-1-carboxylate deaminase: CJE0703.
- CDP-diacylglycerol <=> Phosphatidylglycerophosphate. CDP-diacylglycerol + sn-Glycerol 3-phosphate <=> CMP + Phosphatidylglycerophosphate (R01801, EC 2.7.8.5). Catalysed by CDP-diacylglycerol---glycerol-3-phosphate 3-phosphatidyltransferase: pgsA (CJE1210).
- Phosphatidylglycerophosphate <=> Phosphatidylglycerol. Phosphatidylglycerophosphate + H2O <=> Phosphatidylglycerol + Orthophosphate (R02029, EC 3.1.3.27). Catalysed by phosphatidylglycerophosphatase A: pgpA (CJE1782).
- D-Glucose 6-phosphate <=> D-Fructose 6-phosphate (R00771, EC 5.3.1.9). Catalysed by glucose-6-phosphate isomerase: pgi.
- Cys-Gly <=> Glycine + L-Cysteine. Cys-Gly + H2O <=> L-Cysteine + Glycine (R00899, EC 3.4.11.1, 3.4.13.-). Catalysed by leucyl aminopeptidase: CJE1007; dipeptidase D: pepD (CJE1062).
- R-S-Cysteinylglycine <=> S-Substituted L-cysteine. R-S-Cysteinylglycine + H2O <=> S-Substituted L-cysteine + Glycine (R04951, EC 3.4.11.1, 3.4.13.-). Catalysed by leucyl aminopeptidase: CJE1007; dipeptidase D: pepD.
- L-Fuculose 1-phosphate <=> Glycerone phosphate. L-Fuculose 1-phosphate <=> Glycerone phosphate + (S)-Lactaldehyde (R02262, EC 4.1.2.17). Catalysed by L-fuculose-phosphate aldolase: CJE1605.
- Nitroalkane <=> Nitrite. Ethylnitronate + Oxygen + Reduced FMN <=> Acetaldehyde + Nitrite + FMN + H2O (R00025, EC 1.13.12.16). Catalysed by nitronate monooxygenase: CJE1406.
- L-Asparagine <=> L-Aspartate. L-Asparagine + H2O <=> L-Aspartate + Ammonia (R00485, EC 3.5.1.1). Catalysed by L-asparaginase: ansA (CJE0029).
- Nitrile <=> Ammonia. Nitrile + 2 H2O <=> Carboxylate + Ammonia (R00540, EC 3.5.5.1). Catalysed by nitrilase: CJE1199.
- ITP <=> IMP. ITP + H2O <=> IMP + Diphosphate (R00720, EC 3.6.1.66). Catalysed by XTP/dITP diphosphohydrolase: CJE1566.
- ITP <=> IDP. ATP + IDP <=> ADP + ITP (R00722, EC 2.7.4.6). Catalysed by nucleoside-diphosphate kinase: ndk.
- Ethanol <=> Acetaldehyde. Ethanol + NADP+ <=> Acetaldehyde + NADPH + H+ (R00746, EC 1.1.1.2). Catalysed by alcohol dehydrogenase (NADP+): CJE1719.
- O-Acetyl-L-homoserine <=> L-Homocysteine. O-Acetyl-L-homoserine + Hydrogen sulfide <=> L-Homocysteine + Acetate (R01287, EC 2.5.1.49). Catalysed by O-acetylhomoserine (thiol)-lyase: metX.
- Acyl-[acyl-carrier protein] <=> trans-2,3-Dehydroacyl-[acyl-carrier protein]. Acyl-[acyl-carrier protein] + NADP+ <=> trans-2,3-Dehydroacyl-[acyl-carrier protein] + NADPH + H+ (R01404, EC 1.3.1.10). Catalysed by enoyl-[acyl-carrier protein] reductase I: fabI.
- Deoxycytidine <=> dCMP. dCMP + H2O <=> Deoxycytidine + Orthophosphate (R01664, EC 3.1.3.5). Catalysed by 5'/3'-nucleotidase: surE.
- (R)-S-Lactoylglutathione <=> (R)-Lactate. (R)-S-Lactoylglutathione + H2O <=> Glutathione + (R)-Lactate (R01736, EC 3.1.2.6). Catalysed by hydroxyacylglutathione hydrolase: CJE0900.
- 2-Keto-D-gluconic acid <=> D-Gluconic acid. D-Gluconic acid + FAD <=> 2-Keto-D-gluconic acid + FADH2 (R01741, EC 1.1.99.3). Catalysed by gluconate 2-dehydrogenase alpha chain: CJE0464; gluconate 2-dehydrogenase gamma chain: CJE0463.
- O-Acetyl-L-homoserine <=> L-Homoserine. Acetyl-CoA + L-Homoserine <=> CoA + O-Acetyl-L-homoserine (R01776, EC 2.3.1.31). Catalysed by homoserine O-succinyltransferase/O-acetyltransferase: metA.
- O-Acetyl-L-homoserine <=> L-Homocysteine. O-Acetyl-L-homoserine + Thiosulfate + Thioredoxin + H+ <=> L-Homocysteine + Sulfite + Thioredoxin disulfide + Acetate (R02026). Catalysed by O-acetylhomoserine (thiol)-lyase: metX.
- (S)-Lactaldehyde <=> (S)-Lactate. (S)-Lactaldehyde + NAD+ + H2O <=> (S)-Lactate + NADH + H+ (R01446, EC 1.2.1.22). Catalysed by lactaldehyde dehydrogenase / glycolaldehyde dehydrogenase: aldA.
- Arachidonate <=> Phosphatidylcholine. Phosphatidylcholine + H2O <=> 1-Acyl-sn-glycero-3-phosphocholine + Arachidonate (R01317, EC 3.1.1.4). Catalysed by phospholipase A1/A2: pldA.
- Nicotinamide-beta-riboside <=> Nicotinamide D-ribonucleotide. Nicotinamide D-ribonucleotide + H2O <=> Nicotinamide-beta-riboside + Orthophosphate (R02323, EC 3.1.3.5). Catalysed by 5'/3'-nucleotidase: surE.
- Nicotinamide D-ribonucleotide <=> NAD+. ATP + Nicotinamide D-ribonucleotide <=> Diphosphate + NAD+ (R00137, EC 2.7.7.18). Catalysed by nicotinate-nucleotide adenylyltransferase: nadD.
- Nicotinamide D-ribonucleotide <=> Nicotinate D-ribonucleotide. Nicotinamide D-ribonucleotide + H2O <=> Nicotinate D-ribonucleotide + Ammonia (R02322, EC 3.5.1.42). Catalysed by nicotinamide-nucleotide amidase: CJE1205.
- Deoxyuridine <=> dUMP. dUMP + H2O <=> Deoxyuridine + Orthophosphate (R02102, EC 3.1.3.5). Catalysed by 5'/3'-nucleotidase: surE.
- beta-D-Fructose 6-phosphate <=> alpha-D-Glucose 6-phosphate. alpha-D-Glucose 6-phosphate <=> beta-D-Fructose 6-phosphate (R02740, EC 5.3.1.9). Catalysed by glucose-6-phosphate isomerase: pgi.
- 3-Oxoacyl-[acyl-carrier protein] <=> (3R)-3-Hydroxyacyl-[acyl-carrier protein]. (3R)-3-Hydroxyacyl-[acyl-carrier protein] + NADP+ <=> 3-Oxoacyl-[acyl-carrier protein] + NADPH + H+ (R02767, EC 1.1.1.100). Catalysed by 3-oxoacyl-[acyl-carrier protein] reductase: fabG.
- (3R)-3-Hydroxyacyl-[acyl-carrier protein] <=> trans-2,3-Dehydroacyl-[acyl-carrier protein]. (3R)-3-Hydroxyacyl-[acyl-carrier protein] <=> trans-2,3-Dehydroacyl-[acyl-carrier protein] + H2O (R10208, EC 4.2.1.59). Catalysed by 3-hydroxyacyl-[acyl-carrier-protein] dehydratase: fabZ.
- UDP-N-acetylmuramoyl-L-alanine <=> UDP-N-acetylmuramoyl-L-alanyl-D-glutamate. ATP + UDP-N-acetylmuramoyl-L-alanine + D-Glutamate <=> ADP + Orthophosphate + UDP-N-acetylmuramoyl-L-alanyl-D-glutamate (R02783, EC 6.3.2.9). Catalysed by UDP-N-acetylmuramoylalanine--D-glutamate ligase: murD (CJE0482).
- UDP-N-acetylmuramoyl-L-alanyl-gamma-D-glutamyl-L-lysine <=> UDPMurNAc(oyl-L-Ala-D-gamma-Glu-L-Lys-D-Ala-D-Ala). ATP + UDP-N-acetylmuramoyl-L-alanyl-gamma-D-glutamyl-L-lysine + D-Alanyl-D-alanine <=> ADP + Orthophosphate + UDPMurNAc(oyl-L-Ala-D-gamma-Glu-L-Lys-D-Ala-D-Ala) (R04573, EC 6.3.2.10). Catalysed by UDP-N-acetylmuramoyl-tripeptide--D-alanyl-D-alanine ligase: CJE0886.
- UDPMurNAc(oyl-L-Ala-D-gamma-Glu-L-Lys-D-Ala-D-Ala) <=> MurAc(oyl-L-Ala-D-gamma-Glu-L-Lys-D-Ala-D-Ala)-diphospho-undecaprenol. UDPMurNAc(oyl-L-Ala-D-gamma-Glu-L-Lys-D-Ala-D-Ala) + di-trans,poly-cis-Undecaprenyl phosphate <=> UMP + MurAc(oyl-L-Ala-D-gamma-Glu-L-Lys-D-Ala-D-Ala)-diphospho-undecaprenol (R05629, EC 2.7.8.13). Catalysed by phospho-N-acetylmuramoyl-pentapeptide-transferase: mraY.
- MurAc(oyl-L-Ala-D-gamma-Glu-L-Lys-D-Ala-D-Ala)-diphospho-undecaprenol <=> Undecaprenyl-diphospho-N-acetylmuramoyl-(N-acetylglucosamine)-L-alanyl-gamma-D-glutamyl-L-lysyl-D-alanyl-D-alanine. MurAc(oyl-L-Ala-D-gamma-Glu-L-Lys-D-Ala-D-Ala)-diphospho-undecaprenol + UDP-N-acetyl-alpha-D-glucosamine <=> Undecaprenyl-diphospho-N-acetylmuramoyl-(N-acetylglucosamine)-L-alanyl-gamma-D-glutamyl-L-lysyl-D-alanyl-D-alanine + UDP (R05662, EC 2.4.1.227). Catalysed by UDP-N-acetylglucosamine--N-acetylmuramyl-(pentapeptide) pyrophosphoryl-undecaprenol N-acetylglucosamine transferase: murG.
- XTP <=> Xanthosine 5'-phosphate. XTP + H2O <=> Xanthosine 5'-phosphate + Diphosphate (R02720, EC 3.6.1.66). Catalysed by XTP/dITP diphosphohydrolase: CJE1566.
- Pantetheine <=> Pantetheine 4'-phosphate. ATP + Pantetheine <=> ADP + Pantetheine 4'-phosphate (R02971, EC 2.7.1.33). Catalysed by type III pantothenate kinase: CJE0443.
- 3-Mercaptolactate <=> Mercaptopyruvate. 3-Mercaptolactate + NAD+ <=> Mercaptopyruvate + NADH + H+ (R03104, EC 1.1.1.27). Catalysed by L-lactate dehydrogenase: ldh.
- UDP-N-acetylmuramoyl-L-alanine <=> UDP-N-acetylmuramate. ATP + UDP-N-acetylmuramate + L-Alanine <=> ADP + Orthophosphate + UDP-N-acetylmuramoyl-L-alanine (R03193, EC 6.3.2.8). Catalysed by UDP-N-acetylmuramate--alanine ligase: murC (CJE1198).
- 2-Carboxy-2,5-dihydro-5-oxofuran-2-acetate <=> 2-Oxo-2,3-dihydrofuran-5-acetate. 2-Carboxy-2,5-dihydro-5-oxofuran-2-acetate <=> 2-Oxo-2,3-dihydrofuran-5-acetate + CO2 (R03470, EC 4.1.1.44). Catalysed by 4-carboxymuconolactone decarboxylase: CJE1725.
- 3'-AMP <=> Adenosine. 3'-AMP + H2O <=> Adenosine + Orthophosphate (R01562, EC 3.1.3.6). Catalysed by 5'/3'-nucleotidase: surE.
- 3'-UMP <=> Uridine. 3'-UMP + H2O <=> Uridine + Orthophosphate (R01877, EC 3.1.3.6). Catalysed by 5'/3'-nucleotidase: surE.
- Carbamate <=> Carbamoyl phosphate. ATP + Carbamate <=> ADP + Carbamoyl phosphate (R01395, EC 6.3.5.5). Catalysed by carbamoyl-phosphate synthase large subunit: carB; carbamoyl-phosphate synthase small subunit: carA.
- D-Allose 6-phosphate <=> D-Allulose 6-phosphate (R09030, EC 5.3.1.6). Catalysed by ribose 5-phosphate isomerase B: rpiB.
- Hydrogen selenide <=> Selenophosphoric acid. ATP + Hydrogen selenide + H2O <=> AMP + Selenophosphoric acid + Orthophosphate (R03595, EC 2.7.9.3). Catalysed by selenide, water dikinase: selD (CJE1677).
- Selenophosphoric acid <=> L-Selenocysteinyl-tRNA(Sec). L-Seryl-tRNA(Sec) + Selenophosphoric acid <=> L-Selenocysteinyl-tRNA(Sec) + Orthophosphate (R08219, EC 2.9.1.1). Catalysed by L-seryl-tRNA(Ser) seleniumtransferase: selA (CJE1569).
- Linoleate <=> Phosphatidylcholine. Phosphatidylcholine + H2O <=> 1-Acyl-sn-glycero-3-phosphocholine + Linoleate (R07064, EC 3.1.1.4). Catalysed by phospholipase A1/A2: pldA.
- Glutaminyl-tRNA <=> L-Glutamyl-tRNA(Gln). Glutaminyl-tRNA + L-Glutamate + Orthophosphate + ADP <=> L-Glutamyl-tRNA(Gln) + L-Glutamine + ATP + H2O (R03905, EC 6.3.5.7). Catalysed by aspartyl-tRNA(Asn)/glutamyl-tRNA(Gln) amidotransferase subunit A: gatA (CJE1202); aspartyl-tRNA(Asn)/glutamyl-tRNA(Gln) amidotransferase subunit B: gatB (CJE1331); aspartyl-tRNA(Asn)/glutamyl-tRNA(Gln) amidotransferase subunit C: gatC (CJE0447).
- 3'-CMP <=> Cytidine. 3'-CMP + H2O <=> Cytidine + Orthophosphate (R02370, EC 3.1.3.6). Catalysed by 5'/3'-nucleotidase: surE.
- L-Selenocystathionine <=> Selenohomocysteine. L-Selenocystathionine + H2O <=> Selenohomocysteine + Ammonia + Pyruvate (R04941, EC 4.4.1.13). Catalysed by cysteine-S-conjugate beta-lyase: metC.
- Selenohomocysteine <=> L-Selenomethionine. Selenohomocysteine + 5-Methyltetrahydropteroyltri-L-glutamate <=> L-Selenomethionine + Tetrahydropteroyltri-L-glutamate (R09365, EC 2.1.1.14). Catalysed by 5-methyltetrahydropteroyltriglutamate--homocysteine methyltransferase: metE.
- L-Selenomethionine <=> Selenomethionyl-tRNA(Met). ATP + L-Selenomethionine + tRNA(Met) <=> AMP + Diphosphate + Selenomethionyl-tRNA(Met) (R04773, EC 6.1.1.10). Catalysed by methionyl-tRNA synthetase: metS (CJE0925).
- Guanosine 3'-phosphate <=> Guanosine. Guanosine 3'-phosphate + H2O <=> Guanosine + Orthophosphate (R02148, EC 3.1.3.6). Catalysed by 5'/3'-nucleotidase: surE.
- 1-(1-Alkenyl)-sn-glycero-3-phosphoethanolamine <=> O-1-Alk-1-enyl-2-acyl-sn-glycero-3-phosphoethanolamine. O-1-Alk-1-enyl-2-acyl-sn-glycero-3-phosphoethanolamine + H2O <=> 1-(1-Alkenyl)-sn-glycero-3-phosphoethanolamine + Carboxylate (R07379, EC 3.1.1.4). Catalysed by phospholipase A1/A2: pldA.
- L-Allothreonine <=> L-2-Amino-3-oxobutanoic acid. L-Allothreonine + NADP+ <=> L-2-Amino-3-oxobutanoic acid + NADPH + H+ (R10851, EC 1.1.1.381). Catalysed by 3-hydroxy acid dehydrogenase / malonic semialdehyde reductase: CJE0920.
- (S)-2-Aminobutanoate <=> 2-Oxobutanoate. (S)-2-Aminobutanoate + 2-Oxoglutarate <=> 2-Oxobutanoate + L-Glutamate (R10991, EC 2.6.1.42). Catalysed by branched-chain amino acid aminotransferase: ilvE.
- H. pylori KDO2-lipid IVA <=> Stearoyl-KDO2-lipid IVA. Octadecanoyl-[acyl-carrier protein] + H. pylori KDO2-lipid IVA <=> Stearoyl-KDO2-lipid IVA + Acyl-carrier protein (R12193, EC 2.3.1.-). Catalysed by Kdo2-lipid IVA lauroyltransferase/acyltransferase: waaM.
- Acyl-[acyl-carrier protein] <=> Acyl phosphate. Acyl-[acyl-carrier protein] + Orthophosphate <=> Acyl phosphate + Acyl-carrier protein (R12240, EC 2.3.1.274). Catalysed by phosphate acyltransferase: plsX (CJE0374).
- beta-L-Fucopyranose <=> L-Fucono-1,5-lactone. beta-L-Fucopyranose + NADP+ <=> L-Fucono-1,5-lactone + NADPH + H+ (R13105, EC 1.1.1.435). Catalysed by L-fucose dehydrogenase: CJE0535.
- 2-Dehydro-3-deoxy-L-fuconate <=> (S)-Lactaldehyde. 2-Dehydro-3-deoxy-L-fuconate <=> Pyruvate + (S)-Lactaldehyde (R13181, EC 4.1.2.64). Catalysed by 2-dehydro-3-deoxy-L-fuconate aldolase: CJE0532.
- Acyl-[acyl-carrier protein] + Malonyl-[acyl-carrier protein] <=> 3-Oxoacyl-[acyl-carrier protein] + CO2 + Acyl-carrier protein (R02768, EC 2.3.1.179). Catalysed by 3-oxoacyl-[acyl-carrier-protein] synthase II: fabF.

Other genes on the map:
- ccoN (CJE1663): cytochrome c oxidase, cbb3-type, subunit I [K00404; EC 7.1.1.9]
- ccoO (CJE1662): cytochrome c oxidase, cbb3-type, subunit II [K00405]
- ccoP (CJE1660): cytochrome c oxidase, cbb3-type, subunit III [K00406]
- ccoQ (CJE1661): cytochrome c oxidase, cbb3-type, subunit IV [K00407]
- petA (CJE1320): ubiquinol--cytochrome c reductase, iron-sulfur subunit [K00411; EC 7.1.1.8]
- petB (CJE1319): ubiquinol--cytochrome c reductase, cytochrome b subunit [K00412]
- petC (CJE1318): ubiquinol--cytochrome c reductase, cytochrome c1 subunit [K00413]
- atpB (CJE1338): ATP synthase F0, A subunit [K02108]
- CJE0097: ATP synthase F0, B' subunit [K02109]
- CJE0098: ATP synthase F0, B' subunit [K02109]
- atpE (CJE1014): ATP synthase F0, C subunit [K02110]
- atpA (CJE0100): ATP synthase F1, alpha subunit [K02111; EC 7.1.2.2, 7.2.2.1]
- atpD (CJE0102): ATP synthase F1, beta subunit [K02112; EC 7.1.2.2, 7.2.2.1]
- atpH (CJE0099): ATP synthase F1, delta subunit [K02113]
- atpC (CJE0103): ATP synthase F1, epsilon subunit [K02114]
- atpG (CJE0101): ATP synthase F1, gamma subunit [K02115]
- waaC (CJE1275): lipopolysaccharide heptosyltransferase I [K02841; EC 2.4.99.23]
- waaF (CJE1283): ADP-heptose--LPS heptosyltransferase II [K02843; EC 2.4.99.24]
- CJE0629: penicillin-binding protein [K03587; EC 3.4.16.4]
- pbpA (CJE0615): penicillin-binding protein 1A [K05366; EC 2.4.99.28, 3.4.16.4]
- pbpC (CJE0755): penicillin-binding protein 2 [K05515; EC 3.4.16.4]
- cyf (CJE1289): cytochrome c553 [K08738]

Modules complete in this genome:
- Valine/isoleucine biosynthesis, pyruvate => valine / 2-oxobutanoate => isoleucine (M00019)
- Serine biosynthesis, glycerate-3P => serine (M00020)
- Cysteine biosynthesis, serine => cysteine (M00021)
- Shikimate pathway, phosphoenolpyruvate + erythrose-4P => chorismate (M00022)
- Tryptophan biosynthesis, chorismate => tryptophan (M00023)
- Histidine biosynthesis, PRPP => histidine (M00026)
- Adenine ribonucleotide biosynthesis, IMP => ADP,ATP (M00049)
- Guanine ribonucleotide biosynthesis, IMP => GDP,GTP (M00050)
- Pyrimidine ribonucleotide biosynthesis, UMP => UDP/UTP,CDP/CTP (M00052)
- Cytochrome c oxidase, cbb3-type (M00156)
- Deoxyribonucleotide biosynthesis, ADP/GDP/CDP/UDP => dATP/dGTP/dCTP/dUTP (M00053)
- CMP-KDO biosynthesis, ribulose-5P => CMP-KDO (M00063)
- ADP-LDmanHep biosynthesis, sedoheptulose-7P => ADP-LDmanHep (M00064)
- NADH:quinone oxidoreductase, prokaryotes (M00144)
- Citrate cycle, first carbon oxidation, oxaloacetate => 2-oxoglutarate (M00010)
- Glycolysis, core module involving three-carbon compounds (M00002)
- Gluconeogenesis, oxaloacetate => fructose-6P (M00003)
- PRPP biosynthesis, ribose-5P => PRPP (M00005)
- Pentose phosphate pathway, non-oxidative phase, fructose-6P => ribose-5P (M00007)
- Proline biosynthesis, glutamate => proline (M00015)
- Lysine biosynthesis, succinyl-DAP pathway, aspartate => lysine (M00016)
- Threonine biosynthesis, aspartate => homoserine => threonine (M00018)
- Coenzyme A biosynthesis, pantothenate => CoA (M00120)
- Heme biosynthesis, plants and bacteria, glutamate => heme (M00121)
- Biotin biosynthesis, pimeloyl-ACP/CoA => biotin (M00123)
- Cytochrome bc1 complex respiratory unit (M00151)
- Dissimilatory nitrate reduction, nitrate => ammonia (M00530)
- Isoleucine biosynthesis, threonine => 2-oxobutanoate => isoleucine (M00570)
- Pimeloyl-ACP biosynthesis, BioC-BioH pathway, malonyl-ACP => pimeloyl-ACP (M00572)
- F-type ATPase, prokaryotes and chloroplasts (M00157)
- Phosphate acetyltransferase-acetate kinase pathway, acetyl-CoA => acetate (M00579)
- Leucine biosynthesis, 2-oxoisovalerate => 2-oxoisocaproate (M00432)
- Fatty acid biosynthesis, initiation (M00082)
- Fatty acid biosynthesis, elongation (M00083)
- Pyruvate oxidation, pyruvate => acetyl-CoA (M00307)
- Phosphatidylethanolamine (PE) biosynthesis, PA => PS => PE (M00093)
- Arginine biosynthesis, ornithine => arginine (M00844)
- Molybdenum cofactor biosynthesis, GTP => molybdenum cofactor (M00880)
- Menaquinone biosynthesis, modified futalosine pathway (M00931)
- Proline degradation, proline => glutamate (M00970)
- UDP-GlcNAc biosynthesis, prokaryotes, Fru-6P => UDP-GlcNAc (M00909)
- UDP-MurNAc biosynthesis, Fru-6P => UDP-MurNAc (M00995)
- GDP-DDmanHep biosynthesis, sedoheptulose-7P => GDP-DDmanHep (M01028)
- PreQ1 biosynthesis, GTP => 7-Aminomethyl-7-deazaguanine (M00988)
- CMP-Pse5Ac7Ac biosynthesis, UDP-GlcNAc => CMP-Pse5Ac7Ac (M01007)
- UDP-BacNAc4NAc biosynthesis, UDP-GlcNAc => UDP-BacNAc4NAc (M01010)
- CMP-Leg5Ac7Ac biosynthesis, UDP-BacNAc4NAc => CMP-Leg5Ac7Ac (M01011)

Related pathways:
- Glycolysis / Gluconeogenesis; Citrate cycle (TCA cycle); Pentose phosphate pathway; Pentose and glucuronate interconversions; Fructose and mannose metabolism; Galactose metabolism; Fatty acid biosynthesis; Secondary bile acid biosynthesis; Ubiquinone and other terpenoid-quinone biosynthesis; Oxidative phosphorylation; Arginine biosynthesis; Purine metabolism; Pyrimidine metabolism; Alanine, aspartate and glutamate metabolism; Glycine, serine and threonine metabolism; Monobactam biosynthesis; Cysteine and methionine metabolism; Valine, leucine and isoleucine degradation; Valine, leucine and isoleucine biosynthesis; Lysine biosynthesis; Arginine and proline metabolism; Carbapenem biosynthesis; Histidine metabolism; Tyrosine metabolism; Phenylalanine metabolism; Benzoate degradation; Tryptophan metabolism; Phenylalanine, tyrosine and tryptophan biosynthesis; Novobiocin biosynthesis; beta-Alanine metabolism; Taurine and hypotaurine metabolism; Selenocompound metabolism; Cyanoamino acid metabolism; D-Amino acid metabolism; Glutathione metabolism; Starch and sucrose metabolism; Amino sugar and nucleotide sugar metabolism; Streptomycin biosynthesis; Lipopolysaccharide biosynthesis; O-Antigen nucleotide sugar biosynthesis; Exopolysaccharide biosynthesis; Peptidoglycan biosynthesis; Teichoic acid biosynthesis; Glycerolipid metabolism; Inositol phosphate metabolism; Glycerophospholipid metabolism; Ether lipid metabolism; alpha-Linolenic acid metabolism; Pyruvate metabolism; Aminobenzoate degradation; Glyoxylate and dicarboxylate metabolism; Propanoate metabolism; Butanoate metabolism; C5-Branched dibasic acid metabolism; One carbon pool by folate; Methane metabolism; Carbon fixation by Calvin cycle; Other carbon fixation pathways; Thiamine metabolism; Riboflavin metabolism; Vitamin B6 metabolism; Nicotinate and nicotinamide metabolism; Pantothenate and CoA biosynthesis; Biotin metabolism; Folate biosynthesis; Porphyrin metabolism; Terpenoid backbone biosynthesis; Nitrogen metabolism; Sulfur metabolism; Biosynthesis of various plant secondary metabolites
